Cholesterol metabolism in Enterococcus faecalis B4638
Subsystem of AGORA2 Enterococcus faecalis B4638, a genome-scale metabolic model of Enterococcus faecalis B4638, version 2.01. It holds 4 reactions and 5 genes.

1. Dimethylallyltranstransferase (DMATT), EC 2.5.1.1
   Dimethylallyl diphosphate + Isopentenyl diphosphate → Geranyl diphosphate + Diphosphate  (cytosol)
   Genes: unknown genes and SQM_RS09555 and unknown gene

2. Geranyltranstransferase (GRTT), EC 2.5.1.10
   Geranyl diphosphate + Isopentenyl diphosphate → Farnesyl diphosphate + Diphosphate  (cytosol)
   Genes: unknown genes and SQM_RS09555

3. Farnesyltranstransferase (FRTT), EC 2.5.1.29
   Farnesyl diphosphate + Isopentenyl diphosphate → 2-trans,6-trans,10-trans-geranylgeranyl diphosphate(3-) + Diphosphate  (cytosol)
   Genes: (SQM_RS14785 or SQM_RS20565) or SQM_RS20560

4. Farnesyltranstransferase (Trans, Trans, Cis-Geranylgeranyl Diphosphate-Generating) (FT), EC 2.5.1.-
   Farnesyl diphosphate + Isopentenyl diphosphate → Diphosphate + trans,trans,cis-Geranylgeranyl diphosphate  (cytosol)
   Genes: SQM_RS16645

Genes: SQM_RS09555, SQM_RS14785, SQM_RS20565, SQM_RS20560, SQM_RS16645